One subsystem of 566551.12 (emmamglass/ProbioticsAndWomensHealth), a genome-scale metabolic model of Cedecea davisae DSM 4568: 5 reactions and 14 genes.
The model file names no subsystems; reactions are grouped by the subsystem or pathway that their identifiers have in BiGG, VMH, KEGG or MetaCyc, so a group may be only a fragment of its pathway.
The model names genes by KEGG entries, such as cem:LH23_21695. These are probably homologs, not this organism's own genes.

reaction | equation | compartment | EC | gene rule | PMID
rxn07486 | L-Ascorbate + Protein N-pros-phosphohistidine ⇌ L-Ascorbate 6-phosphate + Protein histidine | cytosol | 2.7.1.69 | cem:LH23_21695 or ocn:CUC15_17000 or cnt:JT31_10030 or cnt:JT31_10035 or bcir:C2I06_15950 or cnt:JT31_19405 or kmi:VW41_15685 or cnt:JT31_10040 | -
L-ascorbate 6-phosphate lactonase | L-Ascorbate 6-phosphate + H2O ⇌ 3-keto-L-gulonate-6-phosphate | cytosol | 3.1.1.- | cnt:JT31_10045 or plen:EIM92_01785 or saci:Sinac_5692 | -
L-Galactose:Nad+ 1-Oxidoreductase | L-Galactose + NAD ⇌ L-Galactono-1,4-lactone + NADH + H+ | cytosol | 1.1.1.122, 1.1.1.316 | abas:ACPOL_4023 | -
D-Glucuronolactone:NAD+ oxidoreductase | Glucurone + 2 H2O + NAD ⇌ D-Glucarate + NADH + 3 H+ | cytosol | 1.2.1.3 | cem:LH23_16295 | -
L-Arabinono-1,4-lactone lactonohydrolase | L-Arabinono-1,4-lactone + H2O ⇌ L-Arabinonate + H+ | cytosol | 3.1.1.15 | lch:Lcho_3534 | -

Subsystem: Ascorbate and aldarate metabolism